Folate biosynthesis in Fusobacterium nucleatum
Subsystem of 155615.5 (emmamglass/PATHGENN), a genome-scale metabolic model of Fusobacterium nucleatum. It holds 13 reactions and 11 genes.
The model file names no subsystems; reactions are grouped by the subsystem or pathway that their identifiers have in BiGG, VMH, KEGG or MetaCyc, so a group may be only a fragment of its pathway.
The model names genes by KEGG entries, such as fnc:HMPREF0946_01322. These are probably homologs, not this organism's own genes.

reaction | equation | compartment | EC | gene rule | PMID
rxn20499_c: Aminodeoxychorismate Synthase | L-Glutamine + Chorismate ⇌ L-Glutamate + ADC | cytosol | 2.6.1.85 | fnc:HMPREF0946_01322 or fnc:HMPREF0946_01323 | -
rxn19488_c: 7,8-dihydrofolate synthetase | ATP + L-Glutamate + Dihydropteroate → ADP + Phosphate + H+ + Dihydrofolate | cytosol | 6.3.2.12, 6.3.2.17 | fnc:HMPREF0946_00476 or erm:EYR00_09860 | -
rxn19071_c: Aminodeoxychorismate Lyase | ADC → Pyruvate + ABEE + H+ | cytosol | 4.1.3.38 | fnc:HMPREF0946_01321 | -
rxn30380_c: (2-amino-4-hydroxy-7,8-dihydropteridin-6-yl)methyl-diphosphate:4-aminobenzoate 2-amino-4-hydroxydihydropteridine-6-methenyltransferase | 2-Amino-4-hydroxy-6-hydroxymethyl-7-8-dihydropteridinediphosphate + ABEE → Dihydropteroate + PPi | cytosol | 2.5.1.15 | fnt:HMPREF0405_01542 | -
rxn30369_c: 2-Amino-4-hydroxy-6-hydroxymethyl-7,8-dihydropteridine:4- | 6-hydroxymethyl dihydropterin + ABEE ⇌ H2O + Dihydropteroate | cytosol | 2.5.1.15 | fnt:HMPREF0405_01542 | -
rxn00302_c: Gtp 8,9-Hydrolase | H2O + GTP → Formamidopyrimidine nucleoside triphosphate + H+ | cytosol | 3.5.4.16 | fnc:HMPREF0946_00775 or fnc:HMPREF0946_01811 | -
rxn03419_c: Formamidopyrimidine Nucleoside Triphosphate Amidohydrolase | H2O + Formamidopyrimidine nucleoside triphosphate ⇌ 2,5-Diaminopyrimidine nucleoside triphosphate + Formate + H+ | cytosol | 3.5.4.16 | fnc:HMPREF0946_00775 or fnc:HMPREF0946_01811 | -
rxn03421_c: 2,5-Diaminopyrimidine Nucleoside Triphosphate Mutase | 2,5-Diaminopyrimidine nucleoside triphosphate ⇌ 2,5-Diamino-6-(5'-triphosphoryl-3',4'-trihydroxy-2'-oxopentyl)- amino-4-oxopyrimidine | cytosol | 3.5.4.16 | fnc:HMPREF0946_00775 or fnc:HMPREF0946_01811 | -
rxn03174_c: 2-Amino-4-Hydroxy-6-(Erythro-1,2,3-Trihydroxypropyl) Dihydropteridine Triphosphate Hydrolase | 2,5-Diamino-6-(5'-triphosphoryl-3',4'-trihydroxy-2'-oxopentyl)- amino-4-oxopyrimidine → H2O + 7,8-Dihydroneopterin 3'-triphosphate | cytosol | 3.5.4.16 | fnc:HMPREF0946_00775 or fnc:HMPREF0946_01811 | -
rxn03173_c: Dihydroneopterin triphosphate pyrophosphatase | 7,8-Dihydroneopterin 3'-triphosphate + H2O → Dihydroneopterin phosphate + PPi + H+ | cytosol | 3.6.1.-, 3.6.1.67 | pdag:4362423_00133 | -
rxn30368_c: Dihydroneopterin Aldolase | Dihydroneopterin ⇌ Glycolaldehyde + 6-hydroxymethyl dihydropterin | cytosol | 4.1.2.25 | fus:HMPREF0409_01880 | -
rxn30396_c: 2-amino-4-hydroxy-6-hydroxymethyldihydropteridine diphosphokinase | ATP + 6-hydroxymethyl dihydropterin ⇌ AMP + 2 H+ + 2-Amino-4-hydroxy-6-hydroxymethyl-7-8-dihydropteridinediphosphate | cytosol | 2.7.6.3 | fus:HMPREF0409_01880 | -
rxn24829_c: Molybdenum Cofactor Biosynthesis Protein 1 | H2O + GTP → 8-amino-2,12,12-trihydroxy-4,4a,5a,6,9,10,11,11a,12,12a-decahydro-[1,3,2]dioxaphosphinino[4',5':5,6]pyrano[3,2-g]pteridine 2-oxide + PPi + H+ | cytosol | 4.1.99.18 | peg:E5R92_02260 | -

Genes: fnc:HMPREF0946_01321, pdag:4362423_00133, fnc:HMPREF0946_01322, fnc:HMPREF0946_01323, fnc:HMPREF0946_00775, fnc:HMPREF0946_01811, fnt:HMPREF0405_01542, fus:HMPREF0409_01880, peg:E5R92_02260, fnc:HMPREF0946_00476, erm:EYR00_09860